Glycolysis / Gluconeogenesis in Prosthecobacter debontii
Subsystem of 48467.0 (lanl/friendlyNets), a genome-scale metabolic model of Prosthecobacter debontii. It holds 16 reactions and 21 genes.
The model file names no subsystems; reactions are grouped by the subsystem or pathway that their identifiers have in BiGG, VMH, KEGG or MetaCyc, so a group may be only a fragment of its pathway.

1. D-Glyceraldehyde-3-phosphate:NAD+ oxidoreductase(phosphorylating) (rxn00781_c0), EC 1.2.1.12, 1.2.1.59
   NAD + Phosphate + Glyceraldehyde3-phosphate <=> 1,3-Bisphospho-D-glycerate + NADH + H+  (cytosol)
   Genes: SKA92810.1

2. ATP:3-phospho-D-glycerate 1-phosphotransferase (rxn01100_c0), EC 2.7.2.3
   ATP + 3-Phosphoglycerate <=> ADP + 1,3-Bisphospho-D-glycerate  (cytosol)
   Genes: SKA86844.1

3. GTP:oxaloacetate carboxy-lyase (adding GTP;phosphoenolpyruvate-forming) (rxn00305_c0), EC 4.1.1.32
   Oxaloacetate + GTP => CO2 + GDP + Phosphoenolpyruvate  (cytosol)
   Genes: SKB08550.1

4. 2-phospho-D-glycerate hydro-lyase (phosphoenolpyruvate-forming) (rxn00459_c0), EC 4.2.1.11
   2-Phospho-D-glycerate <=> H2O + Phosphoenolpyruvate  (cytosol)
   Genes: SKB00416.1

5. beta-D-Glucose 6-phosphate ketol-isomerase (rxn02380_c0), EC 5.3.1.9
   beta-D-Glucose 6-phosphate <=> D-fructose-6-phosphate  (cytosol)
   Genes: SKA88633.1

6. (S)-Lactate:NAD+ oxidoreductase (rxn00499_c0), EC 1.1.1.27
   NAD + L-Lactate <=> NADH + Pyruvate + H+  (cytosol)
   Genes: SKA80505.1

7. ATP:pyruvate 2-O-phosphotransferase (rxn00148_c0), EC 2.7.1.40
   ATP + Pyruvate => ADP + Phosphoenolpyruvate + H+  (cytosol)
   Genes: SKB00811.1

8. pyruvate:thiamin diphosphate acetaldehydetransferase (decarboxylating) (rxn00011_c0), EC 1.2.4.1, 2.2.1.6, 4.1.1.1
   Pyruvate + TPP + H+ => CO2 + 2-Hydroxyethyl-ThPP  (cytosol)
   Genes: (SKA88290.1 and SKA88304.1) or (SKA97328.1 and SKA97885.1)

9. 2-(alpha-Hydroxyethyl)thiamine diphosphate:lipoamide (rxn02342_c0), EC 1.2.4.1
   Lipoamide + 2-Hydroxyethyl-ThPP <=> TPP + S-Acetyldihydrolipoamide  (cytosol)
   Genes: SKA97328.1 and SKA97885.1

10. acetyl-CoA:enzyme N6-(dihydrolipoyl)lysine S-acetyltransferase (rxn01871_c0), EC 2.3.1.12
   Acetyl-CoA + Dihydrolipoamide <=> CoA + S-Acetyldihydrolipoamide  (cytosol)
   Genes: SKA97891.1 or SKA90646.1

11. D-glyceraldehyde-3-phosphate aldose-ketose-isomerase (rxn00747_c0), EC 5.3.1.1
   Glyceraldehyde3-phosphate <=> Glycerone-phosphate  (cytosol)
   Genes: SKA86851.1

12. 2-Phospho-D-glycerate 2,3-phosphomutase (rxn01106_c0), EC 5.4.2.1, 5.4.2.11, 5.4.2.12
   2-Phospho-D-glycerate <=> 3-Phosphoglycerate  (cytosol)
   Genes: SKA77155.1

13. Ethanol:NAD+ oxidoreductase (rxn00543_c0), EC 1.1.1.1, 1.1.1.71
   Ethanol + NAD <=> NADH + H+ + Acetaldehyde  (cytosol)
   Genes: SKA85345.1 or SKB00374.1 or SKA86171.1

14. Acetaldehyde:NAD+ oxidoreductase (rxn00506_c0), EC 1.2.1.3, 1.2.1.5
   H2O + NAD + Acetaldehyde => NADH + Acetate + 2 H+  (cytosol)
   Genes: SKB00370.1

15. Acetate:CoA ligase (AMP-forming) (rxn00175_c0), EC 6.2.1.1
   ATP + CoA + Acetate => PPi + AMP + Acetyl-CoA + H+  (cytosol)
   Genes: SKA77108.1

16. D-glucose 1-epimerase (rxn01171_c0), EC 5.1.3.3
   D-Glucose <=> beta-D-Glucose  (cytosol)
   Genes: SKA94113.1

Genes: SKA97328.1, SKA97885.1, SKB00811.1, SKA92810.1, SKB00370.1, SKB08550.1, SKA88633.1, SKA80505.1, SKA86851.1, SKA97891.1, SKA90646.1, SKA86844.1, SKA77155.1, SKA85345.1, SKB00374.1, SKA86171.1, SKA88290.1, SKA88304.1, SKB00416.1, SKA77108.1, SKA94113.1